Pentose phosphate pathway in Halobacteroides halobius (strain ATCC 35273 / DSM 5150 / MD-1)
Subsystem of Path2Models BMID000000142070, a genome-scale metabolic model of Halobacteroides halobius (strain ATCC 35273 / DSM 5150 / MD-1). It holds 18 reactions and 26 genes.
The model assigns no subsystems; reactions are grouped by the KEGG pathway of their KEGG reaction, so a group may be only a fragment of its pathway. Arrows are two-way because the pipeline did not curate directions.

1. D-fructose-1,6-bisphosphate D-glyceraldehyde-3-phosphate-lyase (glycerone-phosphate-forming) (MNXR2184_i), EC 4.1.2.13
   D-fructofuranose 1,6-bisphosphate(4-) <-> D-glyceraldehyde 3-phosphate + glycerone phosphate  (intracellular)
   Genes: Halha_2484 or Halha_2508
   KEGG R01068, R01070

2. 2-dehydro-3-deoxy-D-gluconate-6-phosphate D-glyceraldehyde-3-phosphate-lyase (MNXR1488_i), EC 4.1.2.-, 4.1.2.14
   pyruvate + D-glyceraldehyde 3-phosphate <-> 2-dehydro-3-deoxy-6-phosphonato-D-gluconate(3-)  (intracellular)
   Genes: Halha_2526
   KEGG R05605

3. ATP:2-dehydro-3-deoxy-D-gluconate 6-phosphotransferase (MNXR1485_i), EC 2.7.1.45
   H(+) + 2-dehydro-3-deoxy-6-phosphonato-D-gluconate(3-) + ADP <-> ATP + 2-dehydro-3-deoxy-D-gluconate  (intracellular)
   Genes: Halha_2527
   KEGG R01541

4. 2-deoxy-D-ribose-5-phosphate acetaldehyde-lyase (D-glyceraldehyde-3-phosphate-forming) (MNXR1794_i), EC 4.1.2.4
   D-glyceraldehyde 3-phosphate + acetaldehyde <-> 2-deoxy-D-ribofuranose 5-phosphate(2-)  (intracellular)
   Genes: Halha_1572 or Halha_1880 or Halha_2220
   KEGG R01066

5. 2-deoxy-D-ribose 1-phosphate 1,5-phosphomutase (MNXR4396_i), EC 5.4.2.7
   2-deoxy-alpha-D-ribose 1-phosphate(2-) <-> 2-deoxy-D-ribofuranose 5-phosphate(2-)  (intracellular)
   Genes: Halha_0581
   KEGG R02749

6. Sedoheptulose-7-phosphate:D-glyceraldehyde-3-phosphate glycolaldehyde transferase (MNXR56324_i), EC 2.2.1.1
   sedoheptulose 7-phosphate(2-) + D-glyceraldehyde 3-phosphate <-> D-xylulose 5-phosphate(2-) + D-ribose 5-phosphate  (intracellular)
   Genes: Halha_1569 or Halha_1737 or Halha_2221 or Halha_2222 or Halha_2324
   KEGG R01641

7. ATP:D-ribose-5-phosphate diphosphotransferase (MNXR55861_i), EC 2.7.6.1
   H(+) + AMP + 5-phosphoribosyl diphosphate <-> ATP + D-ribose 5-phosphate  (intracellular)
   Genes: Halha_0099
   KEGG R01049

8. D-Ribose 1,5-phosphomutase (MNXR55844_i), EC 5.4.2.2, 5.4.2.7
   alpha-D-ribose 1-phosphate(2-) <-> D-ribose 5-phosphate  (intracellular)
   Genes: Halha_0581 or Halha_0109
   KEGG R01057

9. D-ribose-5-phosphate aldose-ketose-isomerase (MNXR55894_i), EC 5.3.1.20, 5.3.1.6
   D-ribulose 5-phosphate(2-) <-> D-ribose 5-phosphate  (intracellular)
   Genes: Halha_2472
   KEGG R01056

10. D-Ribulose-5-phosphate 3-epimerase (MNXR4653_i), EC 5.1.3.1
   D-xylulose 5-phosphate(2-) <-> D-ribulose 5-phosphate(2-)  (intracellular)
   Genes: Halha_0891 or Halha_2323 or Halha_2327
   KEGG R01529

11. D-Fructose 6-phosphate:D-glyceraldehyde-3-phosphate glycolaldehyde transferase (MNXR35646_i), EC 2.2.1.1
   D-xylulose 5-phosphate(2-) + D-erythrose 4-phosphate(2-) <-> D-glyceraldehyde 3-phosphate + beta-D-fructofuranose 6-phosphate(2-)  (intracellular)
   Genes: Halha_1569 or Halha_1737 or Halha_2221 or Halha_2222 or Halha_2324
   KEGG R01067, R01830

12. sedoheptulose-7-phosphate:D-glyceraldehyde-3-phosphate glyceronetransferase (MNXR35645_i), EC 2.2.1.2
   D-erythrose 4-phosphate(2-) + beta-D-fructofuranose 6-phosphate(2-) <-> sedoheptulose 7-phosphate(2-) + D-glyceraldehyde 3-phosphate  (intracellular)
   Genes: Halha_1570 or Halha_1738 or Halha_2325
   KEGG R01827, R08575

13. ATP:D-fructose-6-phosphate 1-phosphotransferase (MNXR39694_i), EC 2.7.1.11
   H(+) + D-fructofuranose 1,6-bisphosphate(4-) + ADP <-> ATP + beta-D-fructofuranose 6-phosphate(2-)  (intracellular)
   Genes: Halha_0398 or Halha_2483
   KEGG R00756, R04779

14. D-Fructose-1,6-bisphosphate 1-phosphohydrolase (MNXR39683_i), EC 3.1.3.11
   H2O + D-fructofuranose 1,6-bisphosphate(4-) <-> beta-D-fructofuranose 6-phosphate(2-) + phosphate  (intracellular)
   Genes: Halha_2483 or Halha_0398
   KEGG R00762, R04780

15. alpha-D-Glucose 6-phosphate ketol-isomerase (MNXR35757_i), EC 5.3.1.9
   beta-D-fructofuranose 6-phosphate(2-) <-> alpha-D-glucose 6-phosphate(2-)  (intracellular)
   Genes: Halha_0490
   KEGG R02740

16. alpha-D-Glucose 6-phosphate ketol-isomerase (MNXR6501_i), EC 5.1.3.15, 5.3.1.9
   alpha-D-glucose 6-phosphate(2-) <-> beta-D-glucose 6-phosphate(2-)  (intracellular)
   Genes: Halha_0490
   KEGG R02739

17. D-arabino-hex-3-ulose-6-phosphate isomerase (MNXR36673_i), EC 5.3.1.27
   beta-D-fructofuranose 6-phosphate(2-) <-> D-arabino-hex-3-ulose 6-phosphate(2-)  (intracellular)
   Genes: Halha_2326
   KEGG R05339, R09780

18. ADP:D-fructose-6-phosphate 1-phosphotransferase (MNXR39702_i), EC 2.7.1.146
   H(+) + AMP + D-fructofuranose 1,6-bisphosphate(4-) <-> ADP + beta-D-fructofuranose 6-phosphate(2-)  (intracellular)
   Genes: Halha_0398 or Halha_2483
   KEGG R05805, R09084